# Carbapenem biosynthesis - Burkholderia ambifaria MC40-6
KEGG pathway bac00332
Organism: Burkholderia ambifaria MC40-6 (Prokaryotes > Bacteria > Betaproteobacteria > Burkholderia)
The steps and any description are KEGG's general ones. This genome's genes are matched to them by orthology.
Class: Metabolism > Biosynthesis of other secondary metabolites

Carbapenems are broad-spectrum beta-lactam antibiotics, which are often considered as the antibiotics of last resort. A naturally occurring carbapenem, thienamycin, was first discovered in Streptomyces cattleya. This diagram shows how a simple carbapenem, carbapenem-3-carboxylate, is synthesized from malonyl-CoA and pyrroline-5-carboxylate. For structurally complex carbapenems, such as thienamycin, olivanic acid, epi-thienamycin and carbapenems of the OA-6129 group, uncertainty remains about the mechanism and timing for the inversion of the C-5 carbapenam bridgehead, the desaturation of the C-2/C-3 bond and the attachment of the C-2 and C-6 side chains.

## Reactions
* L-Glutamate => L-Glutamyl 5-phosphate. ATP + L-Glutamate <=> ADP + L-Glutamyl 5-phosphate (R00239, EC 2.7.2.11). Catalysed by glutamate 5-kinase: BamMC406_0512.
* L-Glutamyl 5-phosphate => L-Glutamate 5-semialdehyde. L-Glutamate 5-semialdehyde + Orthophosphate + NADP+ <=> L-Glutamyl 5-phosphate + NADPH + H+ (R03313, EC 1.2.1.41). Catalysed by glutamate-5-semialdehyde dehydrogenase: BamMC406_0578.

## Compounds on the reference map, across all species
CoA; L-Glutamate; Malonyl-CoA; L-Proline; Pantetheine; Pantetheine 4'-phosphate; L-Glutamate 5-semialdehyde; L-Glutamyl 5-phosphate; (S)-1-Pyrroline-5-carboxylate; Thienamycin; (5R)-Carbapen-2-em-3-carboxylate; Epithienamycin E; (2S,5S)-trans-Carboxymethylproline; (3S,5S)-Carbapenam-3-carboxylic acid; 8-Dehydroxythienamycin; Northienamycin; PS-5; OA-6129 B1; OA-6129 B2; N-Acetylthienamycin; Epithienamycin F; OA-6129 A; OA-6129 C; MM 4550; Deacetylepithienamycin F; C20818; C20819; 2,3-Dihydrothienamycin; C20821; C20822; C20823; (2R,3R,5R)-2-(S-Pantetheinyl)-carbapenam-3-carboxylate; (2R,3R,5S,6R)-6-(Methyl)-2-(S-pantetheinyl)-carbapenam-3-carboxylate; (2R,3R,5S,6R)-6-(Ethyl)-2-(S-pantetheinyl)-carbapenam-3-carboxylate; 6-Desethyl-OA-6129 A; C23073

## Related pathways
* Arginine and proline metabolism
